Organism: Mus musculus
Category: Metabolite Pathway / Metabolic

Summary
A triglyceride (TG, triacylglycerol, TAG, or triacylglyceride) is an ester derived from glycerol and three fatty acids. Triglycerides are the main constituents of body fat in humans and other animals, as well as vegetable fat. They are also present in the blood to enable the bidirectional transference of adipose fat and blood glucose from the liver, and are a major component of human skin oils. (Wikipedia) De novo biosynthesis of triglycerides is also known as the phosphatidic acid pathway, and it is mainly associated with the liver and adipose tissue. All membrane-localized enzymes are coloured dark green in the image. First, dihydroxyacetone phosphate (or glycerone phosphate) from glycolysis is used by the cytosolic enzyme glycerol-3-phosphate dehydrogenase [NAD(+)] to synthesize sn-glycerol 3-phosphate. Second, the mitochondrial outer membrane enzyme glycerol-3-phosphate acyltransferase esterifies an acyl-group to the sn-1 position of sn-glycerol 3-phosphate to form 1-acyl-sn-glycerol 3-phosphate (lysophosphatidic acid or LPA). The next three steps are localized to the endoplasmic reticulum membrane. The enzyme 1-acyl-sn-glycerol-3-phosphate acyltransferase converts LPA into phosphatidic acid (1,2-diacyl-sn-glycerol 3-phosphate) by esterifying an acyl-group to the sn-2 position of the glycerol backbone. Next, magnesium-dependent phosphatidate phosphatase catalyzes the conversion of phosphatidic acid into diacylglycerol. Last, the enzyme diacylglycerol O-acyltransferase synthesizes triacylglycerol from diacylglycerol and a fatty acyl-CoA.

Proteins
Glycerol-3-phosphate dehydrogenase [NAD(+)], cytoplasmic (Gpd1, P13707); Glycerol-3-phosphate dehydrogenase [NAD(+)], cytoplasmic (Gpd1, Q5DTS5); Glycerol-3-phosphate acyltransferase; 1-acyl-sn-glycerol-3-phosphate acyltransferase

Genes in the diagram
Gpam, Agpat1, Lpin1, Dgat1

Metabolites
Arachidonyl-CoA; Coenzyme A; DG(20:4(5Z,8Z,11Z,14Z)/20:3(5Z,8Z,11Z)/0:0); Dihydroxyacetone phosphate; Glycerol 3-phosphate; Hydrogen Ion; LysoPA(20:4(5Z,8Z,11Z,14Z)/0:0); Meadoyl-CoA; NAD; NADH; PA(20:4(5Z,8Z,11Z,14Z)/20:3(5Z,8Z,11Z)); Phosphate; TG(20:4(5Z,8Z,11Z,14Z)/20:3(5Z,8Z,11Z)/18:3(9Z,12Z,15Z)); Water; α-Linolenoyl-CoA

Reactions among these elements
1. Dihydroxyacetone phosphate + NADH => Glycerol 3-phosphate + NAD; catalysed by Glycerol-3-phosphate dehydrogenase [NAD(+)], cytoplasmic (Gpd1)
2. Arachidonyl-CoA + Glycerol 3-phosphate => Coenzyme A + LysoPA(20:4(5Z,8Z,11Z,14Z)/0:0); catalysed by Glycerol-3-phosphate acyltransferase (Gpam)
3. LysoPA(20:4(5Z,8Z,11Z,14Z)/0:0) + Meadoyl-CoA => Coenzyme A + PA(20:4(5Z,8Z,11Z,14Z)/20:3(5Z,8Z,11Z)); catalysed by 1-Acyl-sn-glycerol-3-phosphate acyltransferase
4. PA(20:4(5Z,8Z,11Z,14Z)/20:3(5Z,8Z,11Z)) + Water => DG(20:4(5Z,8Z,11Z,14Z)/20:3(5Z,8Z,11Z)/0:0) + Phosphate; catalysed by Phosphatidate phosphatase
5. DG(20:4(5Z,8Z,11Z,14Z)/20:3(5Z,8Z,11Z)/0:0) + α-Linolenoyl-CoA => TG(20:4(5Z,8Z,11Z,14Z)/20:3(5Z,8Z,11Z)/18:3(9Z,12Z,15Z)) + Coenzyme A; catalysed by Diacylglycerol O-acyltransferase

References
PMID 3027100, PMID 3755721, PMID 3015943, PMID 1721057, PMID 16682971, PMID 16141072, PMID 9299423, PMID 14656967, PMID 15367102, PMID 11792863, PMID 11138012, PMID 9789033

Pathway: De Novo Triacylglycerol Biosynthesis TG(20:4(5Z,8Z,11Z,14Z)/20:3(5Z,8Z,11Z)/18:3(9Z,12Z,15Z)) (SMP0137962)